Beta oxidation of poly-unsaturated fatty acids (mitochondrial) in Homo sapiens
Subsystem of O_786 (SysBioChalmers/EnzymeConstrained_humanModels), a genome-scale metabolic model of Homo sapiens. It holds 22 reactions and 11 genes.

1. HMR_1174, EC 2.3.1.16, 1.1.1.211
   3-oxo-10(R)-hydroxy-octadeca-(6E,8E,12Z)-trienoate + CoA => 8(R)-hydroxy-hexadeca-(4E,6E,10Z)-trienoate + acetyl-CoA  (mitochondria)
   Genes: HADHA and HADHB and ACAA2
   Evidence: PMID 11356170

2. HMR_1175, EC 1.3.3.6
   8(R)-hydroxy-hexadeca-(4E,6E,10Z)-trienoate + O2 => 8(R)-hydroxy-hexadeca-(2E,4E,6E,10Z)-tetraenoate + H2O2  (mitochondria)
   Genes: ACOX3 or ACOX1
   Evidence: PMID 11356170

3. HMR_1176, EC 1.3.1.34
   8(R)-hydroxy-hexadeca-(2E,4E,6E,10Z)-tetraenoate + H+ + NADPH => 8(R)-hydroxy-hexadeca-(2E,6E,10Z)-trienoate + NADP+  (mitochondria)
   Genes: DECR1 or DECR2
   Evidence: PMID 11356170

4. HMR_1177, EC 4.2.1.17
   8(R)-hydroxy-hexadeca-(2E,6E,10Z)-trienoate + H2O => 3(S),8(R)-dihydroxy-(6E,10Z)-hexadecadienoate  (mitochondria)
   Genes: HADHA and EHHADH and ECHS1
   Evidence: PMID 11356170

5. HMR_1178, EC 1.1.1.35, 1.1.1.211
   3(S),8(R)-dihydroxy-(6E,10Z)-hexadecadienoate + NAD+ => 3-oxo-8(R)-hydroxy-hexadeca-(6E,10Z)-dienoate + H+ + NADH  (mitochondria)
   Genes: HSD17B10 and HADHA and HADH
   Evidence: PMID 11356170

6. HMR_1179, EC 2.3.1.16, 1.1.1.211
   3-oxo-8(R)-hydroxy-hexadeca-(6E,10Z)-dienoate + CoA => 6(R)-hydroxy-tetradeca-(4E,8Z)-dienoate + acetyl-CoA  (mitochondria)
   Genes: HADHA and HADHB and ACAA2
   Evidence: PMID 11356170

7. HMR_1180, EC 1.3.3.6
   6(R)-hydroxy-tetradeca-(4E,8Z)-dienoate + O2 => 6(R)-hydroxy-tetradeca-(2E,4E,8Z)-trienoate + H2O2  (mitochondria)
   Genes: ACOX3 or ACOX1
   Evidence: PMID 11356170

8. HMR_1181, EC 1.3.1.34
   6(R)-hydroxy-tetradeca-(2E,4E,8Z)-trienoate + H+ + NADPH <=> 6(R)-hydroxy-tetradeca-(2E,8Z)-dienoate + NADP+  (mitochondria)
   Genes: DECR1 or DECR2
   Evidence: PMID 11356170

9. HMR_1182, EC 4.2.1.17
   6(R)-hydroxy-tetradeca-(2E,8Z)-dienoate + H2O => 3(S),6(R)-dihydroxy-tetradec-(8Z)-enoate  (mitochondria)
   Genes: HADHA and EHHADH and ECHS1
   Evidence: PMID 11356170

10. HMR_1183, EC 1.1.1.35, 1.1.1.211
   3(S),6(R)-dihydroxy-tetradec-(8Z)-enoate + NAD+ => 3-oxo-6(R)-hydroxy-tetradec-8-cis-enoate + H+ + NADH  (mitochondria)
   Genes: HSD17B10 and HADHA and HADH
   Evidence: PMID 11356170

11. HMR_1184, EC 2.3.1.16, 1.1.1.211
   3-oxo-6(R)-hydroxy-tetradec-8-cis-enoate + CoA => 4(R)-hydroxy-dodec-(6Z)-enoate + acetyl-CoA  (mitochondria)
   Genes: HADHA and HADHB and ACAA2
   Evidence: PMID 11356170

12. HMR_1221, EC 2.3.1.16, 1.1.1.211
   3-oxo-8(S)-hydroxy-hexadeca-(6E,10Z)-dienoate + CoA <=> 6(S)-hydroxy-tetradeca-(4E,8Z)-dienoate + acetyl-CoA  (mitochondria)
   Genes: HADHA and HADHB and ACAA2
   Evidence: PMID 11356170

13. HMR_1223, EC 1.3.3.6
   6(S)-hydroxy-tetradeca-(4E,8Z)-dienoate + O2 => 6(S)-hydroxy-tetradeca-(2E,4E,8Z)-trienoate + H2O2  (mitochondria)
   Genes: ACOX3 or ACOX1
   Evidence: PMID 11356170

14. HMR_1222, EC 1.3.1.34
   6(S)-hydroxy-tetradeca-(2E,4E,8Z)-trienoate + H+ + NADPH <=> 6(S)-hydroxy-tetradeca-(2E,8Z)-dienoate + NADP+  (mitochondria)
   Genes: DECR1 or DECR2
   Evidence: PMID 11356170

15. HMR_1224, EC 4.2.1.17
   6(S)-hydroxy-tetradeca-(2E,8Z)-dienoate + H2O => 3(S),6(S)-dihydroxy-tetradec-(8Z)-enoate  (mitochondria)
   Genes: HADHA and EHHADH and ECHS1
   Evidence: PMID 11356170

16. HMR_1225, EC 1.1.1.35, 1.1.1.211
   3(S),6(S)-dihydroxy-tetradec-(8Z)-enoate + NAD+ => 3-oxo-6(S)-hydroxy-tetradec-(8Z)-enoate + H+ + NADH  (mitochondria)
   Genes: HSD17B10 and HADHA and HADH
   Evidence: PMID 11356170

17. HMR_1226, EC 2.3.1.16, 1.1.1.211
   3-oxo-6(S)-hydroxy-tetradec-(8Z)-enoate + CoA => 4(S)-hydroxy-dodec-(6Z)-enoate + acetyl-CoA  (mitochondria)
   Genes: HADHA and HADHB and ACAA2
   Evidence: PMID 11356170

18. HMR_1216, EC 2.3.1.16, 1.1.1.211
   3-oxo-10(S)-hydroxy-octadeca-(6E,8E,12Z)-trienoate + CoA => 8(S)-hydroxy-hexadeca-(4E,6E,10Z)-trienoate + acetyl-CoA  (mitochondria)
   Genes: HADHA and HADHB and ACAA2
   Evidence: PMID 11356170

19. HMR_1217, EC 1.3.3.6
   8(S)-hydroxy-hexadeca-(4E,6E,10Z)-trienoate + O2 => 8(S)-hydroxy-hexadeca-(2E,4E,6E,10Z)-tetraenoate + H2O2  (mitochondria)
   Genes: ACOX3 or ACOX1
   Evidence: PMID 11356170

20. HMR_1218, EC 1.3.1.34
   8(S)-hydroxy-hexadeca-(2E,4E,6E,10Z)-tetraenoate + H+ + NADPH => 8(S)-hydroxy-hexadeca-(2E,6E,10Z)-trienoate + NADP+  (mitochondria)
   Genes: DECR1 or DECR2
   Evidence: PMID 11356170

21. HMR_1219, EC 4.2.1.17
   3(S),8(S)-dihydroxy-(6E,10Z)-hexadecadienoate <=> 8(S)-hydroxy-hexadeca-(2E,6E,10Z)-trienoate + H2O  (mitochondria)
   Genes: HADHA and EHHADH and ECHS1
   Evidence: PMID 11356170

22. HMR_1220, EC 1.1.1.35, 1.1.1.211
   3(S),8(S)-dihydroxy-(6E,10Z)-hexadecadienoate + NAD+ <=> 3-oxo-8(S)-hydroxy-hexadeca-(6E,10Z)-dienoate + H+ + NADH  (mitochondria)
   Genes: HSD17B10 and HADHA and HADH
   Evidence: PMID 11356170